Cardiolipin Biosynthesis CL(18:0/18:0/18:3(6Z,9Z,12Z)/18:3(9Z,12Z,15Z)) (SMP0081270, PW082286)

Organism: Arabidopsis thaliana
Category: Metabolite Pathway / Metabolic

Description:
Cardiolipin (CL) is an important component of the inner mitochondrial membrane, and it is essential for the optimal function of numerous enzymes that are involved in mitochondrial energy metabolism (Wikipedia). Cardiolipin biosynthesis occurs mainly in the mitochondria. All membrane-localized enzymes are coloured dark green in the image. First, dihydroxyacetone phosphate (or glycerone phosphate) from glycolysis is used by the chloroplastic enzyme glycerol-3-phosphate dehydrogenase [NAD(+)] to synthesize sn-glycerol 3-phosphate. Second, the mitochondrial enzyme glycerol-3-phosphate acyltransferase esterifies an acyl-group to the sn-1 position of sn-glycerol 3-phosphate to form 1-acyl-sn-glycerol 3-phosphate (lysophosphatidic acid or LPA). Third, the enzyme 1-acyl-sn-glycerol-3-phosphate acyltransferase converts LPA into phosphatidic acid (PA or 1,2-diacyl-sn-glycerol 3-phosphate) by esterifying an acyl-group to the sn-2 position of the glycerol backbone. PA is then transferred to the inner mitochondrial membrane to continue cardiolipin synthesis. Fourth, magnesium-dependent phosphatidate cytidylyltransferase catalyzes the conversion of PA into CDP-diacylglycerol. Fifth, CDP-diacylglycerol--glycerol-3-phosphate 3-phosphatidyltransferase synthesizes phosphatidylglycerophosphate (PGP). Sixth, phosphatidylglycerophosphatase and protein-tyrosine phosphatase dephosphorylates PGP to form phosphatidylglycerol (PG). Last, cardiolipin synthase catalyzes the synthesis of cardiolipin by transferring a phosphatidyl group from a second CDP-diacylglycerol to PG. It requires a divalent metal cation cofactor.

Proteins:
Cardiolipin synthase (CMP-forming), mitochondrial (CLS, Q93YW7); Phosphatidate cytidylyltransferase 1 (CDS1, O04928); 1-acyl-sn-glycerol-3-phosphate acyltransferase 3 (LPAT3, Q9SYC8); Putative dual specificity protein phosphatase DSP8 (AT2G35680, Q9ZQP1); glycerol-3-phosphate acyltransferase 1 (GPAT1, Q9SHJ5); CDP-diacylglycerol--glycerol-3-phosphate 3-phosphatidyltransferase 1, chloroplastic (PGP1, O80952); Glycerol-3-phosphate dehydrogenase [NAD(+)] 1, chloroplastic (DHAPRD, Q9SCX9)

Metabolites:
CDP-DG(18:0/18:0); CDP-DG(18:3(6Z,9Z,12Z)/18:3(9Z,12Z,15Z)); CL(18:0/18:0/18:3(6Z,9Z,12Z)/18:3(9Z,12Z,15Z)); Coenzyme A; Cytidine monophosphate; Cytidine triphosphate; Dihydroxyacetone phosphate; Glycerol 3-phosphate; Hydrogen Ion; LPA(18:0/0:0); NAD; NADH; PA(18:0/18:0); PG(18:0/18:0); PGP(18:0/18:0); Phosphate; Pyrophosphate; Stearoyl-CoA; Water

Reactions and transport:
1. NADH + Dihydroxyacetone phosphate + Hydrogen Ion => NAD + Glycerol 3-phosphate; catalyst: Glycerol-3-phosphate dehydrogenase [NAD(+)], chloroplastic (DHAPRD)
2. Stearoyl-CoA + Glycerol 3-phosphate => Coenzyme A + LPA(18:0/0:0); catalyst: glycerol-3-phosphate acyltransferase 1 (GPAT1)
3. Stearoyl-CoA + LPA(18:0/0:0) => Coenzyme A + PA(18:0/18:0); catalyst: 1-acyl-sn-glycerol-3-phosphate acyltransferase 3 (LPAT3)
4. Transport: PA(18:0/18:0) [Mitochondrial Outer Membrane] => PA(18:0/18:0) [Mitochondrial Inner Membrane]
5. Cytidine triphosphate + PA(18:0/18:0) => Pyrophosphate + CDP-DG(18:0/18:0); catalyst: Phosphatidate cytidylyltransferase 1 (CDS1); EC 2.7.7.41
6. CDP-DG(18:0/18:0) + Glycerol 3-phosphate => Cytidine monophosphate + PGP(18:0/18:0); catalyst: CDP-diacylglycerol--glycerol-3-phosphate 3-phosphatidyltransferase 1, chloroplastic (PGP1); EC 2.7.8.5
7. Water + PGP(18:0/18:0) => PG(18:0/18:0) + Phosphate; catalyst: Putative dual specificity protein phosphatase DSP8 (AT2G35680)
8. CDP-DG(18:3(6Z,9Z,12Z)/18:3(9Z,12Z,15Z)) + PG(18:0/18:0) => Cytidine monophosphate + CL(18:0/18:0/18:3(6Z,9Z,12Z)/18:3(9Z,12Z,15Z)); catalyst: Cardiolipin synthase (CMP-forming), mitochondrial (CLS)

Linked pathways:
Glycolysis via Dihydroxyacetone phosphate

References:
PMID 22409430, PMID 22303259, PMID 9628582, PMID 27862469, PMID 14593172, PMID 12897259, PMID 11130712, PMID 14993207, PMID 9085581, PMID 12068104, PMID 10617197